A KEGG organism pathway
Organism: Salmonella enterica subsp. arizonae (Prokaryotes > Bacteria > Enterobacteria > Salmonella)
Genes are placed on KEGG's reference pathway by orthology. The organism may not use every step.

## Interactions and regulation (reference wiring, genes placed by orthology)
- SARI_00455 [ptsI] activates SARI_00456 [ptsH] by phosphorylation.
- SARI_00456 [ptsH] activates the complex of SARI_00454 [crr] + SARI_01788 [ptsG], SARI_02256 [nagE], the complex of SARI_01514 [malX]/SARI_03958 [malX] + SARI_00454 [crr], SARI_00454 [crr], the complex of SARI_00438 [murP] + SARI_00454 [crr], the complex of SARI_01665 [celB]/SARI_02173 [celB] + SARI_01666 [celA] + SARI_01664 [celC], SARI_04563 [cmtB]/SARI_03955 [mtlA]/SARI_04564 [mtlA], the complex of SARI_01108 [manZ] + SARI_01109 [manY] + SARI_02360 [manXa]/SARI_01110 [manX], the complex of SARI_01158 [agaV] + SARI_01160 [agaE] + SARI_01159 [agaW] + SARI_01161 [agaF], SARI_01161 [agaF], the complex of SARI_00139 [srlE] + SARI_00138 [srlB] + SARI_00140 [srlA], the complex of SARI_00558 [ulaA]/SARI_02046 [ulaA]/SARI_03251 [ulaA] + SARI_00555 [ulaC]/SARI_03249 [ulaC] + SARI_00557 [ulaB]/SARI_02045 [ulaB]/SARI_03250 [ulaB] and the complex of SARI_02363 [gfrD]/SARI_03041 [gfrD] + SARI_02362 [gfrC]/SARI_03042 [gfrC] + SARI_02361 [gfrB]/SARI_03043 [gfrB] + SARI_03044 [gfrA] by phosphorylation.
- The complex of SARI_00454 [crr] + SARI_01788 [ptsG] is linked to D-Glucose 6-phosphate (relation type not given).
- The complex of SARI_01108 [manZ] + SARI_01109 [manY] + SARI_02360 [manXa]/SARI_01110 [manX] is linked to D-Mannose 6-phosphate (relation type not given).
- SARI_02256 [nagE] is linked to N-Acetyl-D-glucosamine 6-phosphate (relation type not given).
- The complex of SARI_01514 [malX]/SARI_03958 [malX] + SARI_00454 [crr] is linked to Maltose 6'-phosphate/D-Glucose 6-phosphate (relation type not given).
- The complex of SARI_02363 [gfrD]/SARI_03041 [gfrD] + SARI_02362 [gfrC]/SARI_03042 [gfrC] + SARI_02361 [gfrB]/SARI_03043 [gfrB] + SARI_03044 [gfrA] is linked to Fructoselysine 6-phosphate/Glucoselysine-6-phosphate (relation type not given).
- SARI_00454 [crr] is linked to Arbutin 6-phosphate/Salicin 6-phosphate/6-Phospho-beta-D-glucosyl-(1,4)-D-glucose (relation type not given).
- SARI_01161 [agaF] is linked to D-Galactosamine 6-phosphate (relation type not given).
- The complex of SARI_01158 [agaV] + SARI_01160 [agaE] + SARI_01159 [agaW] + SARI_01161 [agaF] is linked to N-Acetyl-D-galactosamine 6-phosphate (relation type not given).
- The complex of SARI_00438 [murP] + SARI_00454 [crr] is linked to N-Acetylmuramic acid 6-phosphate (relation type not given).
- SARI_00454 [crr] is linked to alpha,alpha'-Trehalose 6-phosphate (relation type not given).
- The complex of SARI_00139 [srlE] + SARI_00138 [srlB] + SARI_00140 [srlA] is linked to Sorbitol 6-phosphate (relation type not given).
- SARI_04563 [cmtB]/SARI_03955 [mtlA]/SARI_04564 [mtlA] is linked to D-Mannitol 1-phosphate (relation type not given).
- The complex of SARI_00558 [ulaA]/SARI_02046 [ulaA]/SARI_03251 [ulaA] + SARI_00555 [ulaC]/SARI_03249 [ulaC] + SARI_00557 [ulaB]/SARI_02045 [ulaB]/SARI_03250 [ulaB] is linked to L-Ascorbate 6-phosphate (relation type not given).
- The complex of SARI_01665 [celB]/SARI_02173 [celB] + SARI_01666 [celA] + SARI_01664 [celC] is linked to N,N'-Diacetylchitobiose 6'-phosphate/6-Phospho-beta-D-glucosyl-(1,4)-D-glucose (relation type not given).
- SARI_00455 [ptsI] activates SARI_00679 [fruB]/SARI_00456 [ptsH] by phosphorylation.
- SARI_00679 [fruB]/SARI_00456 [ptsH] activates SARI_00681 [fruA] by phosphorylation.
- D-Glucose is linked to the complex of SARI_00454 [crr] + SARI_01788 [ptsG] (relation type not given).
- D-Mannose is linked to the complex of SARI_01108 [manZ] + SARI_01109 [manY] + SARI_02360 [manXa]/SARI_01110 [manX] (relation type not given).
- SARI_00680 [fruK] is linked to beta-D-Fructose 1,6-bisphosphate (relation type not given).
- N-Acetyl-D-glucosamine is linked to SARI_02256 [nagE] (relation type not given).
- Maltose/D-Glucose is linked to the complex of SARI_01514 [malX]/SARI_03958 [malX] + SARI_00454 [crr] (relation type not given).
- Fructoselysine/Glucoselysine is linked to the complex of SARI_02363 [gfrD]/SARI_03041 [gfrD] + SARI_02362 [gfrC]/SARI_03042 [gfrC] + SARI_02361 [gfrB]/SARI_03043 [gfrB] + SARI_03044 [gfrA] (relation type not given).
- SARI_04656 [ptsP] activates SARI_04301 [ptsO] by phosphorylation.
- SARI_04301 [ptsO] activates SARI_04303 [ptsN] by phosphorylation.
- Arbutin/Salicin/Cellobiose is linked to SARI_00454 [crr] (relation type not given).
- N-Acetyl-D-galactosamine is linked to the complex of SARI_01158 [agaV] + SARI_01160 [agaE] + SARI_01159 [agaW] + SARI_01161 [agaF] (relation type not given).
- D-Galactosamine is linked to SARI_01161 [agaF] (relation type not given).
- Nitrogen is linked to SARI_04303 [ptsN] (relation type not given).
- alpha,alpha-Trehalose is linked to SARI_00454 [crr] (relation type not given).
- N-Acetylmuramate is linked to the complex of SARI_00438 [murP] + SARI_00454 [crr] (relation type not given).
- D-Sorbitol is linked to the complex of SARI_00139 [srlE] + SARI_00138 [srlB] + SARI_00140 [srlA] (relation type not given).
- Mannitol is linked to SARI_04563 [cmtB]/SARI_03955 [mtlA]/SARI_04564 [mtlA] (relation type not given).
- Ascorbate is linked to the complex of SARI_00558 [ulaA]/SARI_02046 [ulaA]/SARI_03251 [ulaA] + SARI_00555 [ulaC]/SARI_03249 [ulaC] + SARI_00557 [ulaB]/SARI_02045 [ulaB]/SARI_03250 [ulaB] (relation type not given).
- Cellobiose/Chitobiose is linked to the complex of SARI_01665 [celB]/SARI_02173 [celB] + SARI_01666 [celA] + SARI_01664 [celC] (relation type not given).

## Genes
- SARI_00455: hypothetical protein [K08483; EC 2.7.3.9]
- SARI_00456: hypothetical protein [K02784]
- SARI_00454: hypothetical protein [K02777; EC 2.7.1.-]
- SARI_01788: hypothetical protein [K02779; EC 2.7.1.199]
- SARI_02256: hypothetical protein [K02804; EC 2.7.1.193]
- SARI_01514: hypothetical protein [K02791; EC 2.7.1.199, 2.7.1.208]
- SARI_03958: hypothetical protein [K02791; EC 2.7.1.199, 2.7.1.208]
- SARI_00438: hypothetical protein [K11192; EC 2.7.1.192]
- SARI_04563: hypothetical protein [K02798; EC 2.7.1.197]
- SARI_03955: hypothetical protein [K02800; EC 2.7.1.197]
- SARI_04564: hypothetical protein [K02800; EC 2.7.1.197]
- SARI_01664: hypothetical protein [K02759; EC 2.7.1.196, 2.7.1.205]
- SARI_01666: hypothetical protein [K02760; EC 2.7.1.196, 2.7.1.205]
- SARI_01665: hypothetical protein [K02761]
- SARI_02173: hypothetical protein [K02761]
- SARI_02360: hypothetical protein [K02793; EC 2.7.1.191]
- SARI_01110: hypothetical protein [K02794; EC 2.7.1.191]
- SARI_01109: hypothetical protein [K02795]
- SARI_01108: hypothetical protein [K02796]
- SARI_03044: hypothetical protein [K19506; EC 2.7.1.-]
- SARI_02361: hypothetical protein [K19507; EC 2.7.1.-]
- SARI_03043: hypothetical protein [K19507; EC 2.7.1.-]
- SARI_02362: hypothetical protein [K19508]
- SARI_03042: hypothetical protein [K19508]
- SARI_02363: hypothetical protein [K19509]
- SARI_03041: hypothetical protein [K19509]
- SARI_01161: hypothetical protein [K02744; EC 2.7.1.-]
- SARI_01158: hypothetical protein [K02745; EC 2.7.1.-]
- SARI_01159: hypothetical protein [K02746]
- SARI_01160: hypothetical protein [K02747]
- SARI_00138: hypothetical protein [K02781; EC 2.7.1.198]
- SARI_00139: hypothetical protein [K02782; EC 2.7.1.198]
- SARI_00140: hypothetical protein [K02783]
- SARI_00555: hypothetical protein [K02821; EC 2.7.1.194]
- SARI_03249: hypothetical protein [K02821; EC 2.7.1.194]
- SARI_00557: hypothetical protein [K02822; EC 2.7.1.194]
- SARI_02045: hypothetical protein [K02822; EC 2.7.1.194]
- SARI_03250: hypothetical protein [K02822; EC 2.7.1.194]
- SARI_00558: hypothetical protein [K03475]
- SARI_02046: hypothetical protein [K03475]
- SARI_03251: hypothetical protein [K03475]
- SARI_00679: hypothetical protein [K11183; EC 2.7.1.202]
- SARI_00681: hypothetical protein [K02770; EC 2.7.1.202]
- SARI_00680: hypothetical protein [K00882; EC 2.7.1.56]
- SARI_04656: hypothetical protein [K08484; EC 2.7.3.9]
- SARI_04301: hypothetical protein [K08485]
- SARI_04303: hypothetical protein [K02806; EC 2.7.1.-]

## Compounds on the reference map, across all species
Pyruvate; D-Glucose; Ascorbate; Phosphoenolpyruvate; Sucrose; D-Glucose 6-phosphate; D-Fructose; D-Galactose; N-Acetyl-D-glucosamine; D-Mannose; Cellobiose; Maltose; Lactose; D-Mannose 6-phosphate; D-Glucosamine; D-Glucosamine 6-phosphate; D-Fructose 1,6-bisphosphate; N-Acetyl-D-glucosamine 6-phosphate; Mannitol; D-Mannitol 1-phosphate; alpha,alpha'-Trehalose 6-phosphate; Nitrogen; D-Sorbitol; alpha,alpha-Trehalose; D-Fructose 1-phosphate; Sorbitol 6-phosphate; D-Galactose 6-phosphate; N-Acetyl-D-galactosamine; Salicin; Sorbose; Chitobiose; Galactitol; D-Glucoside; D-Galactosamine; N-Acetylmuramate; Sorbose 1-phosphate; Maltose 6'-phosphate; 2-Amino-2-deoxy-D-gluconate; 6-Phospho-beta-D-glucosyl-(1,4)-D-glucose; Lactose 6'-phosphate; Arbutin; Arbutin 6-phosphate; Salicin 6-phosphate; Galactitol 1-phosphate; N-Acetyl-D-galactosamine 6-phosphate; D-Galactosamine 6-phosphate; 2-O-(alpha-D-Mannosyl)-D-glycerate; L-Ascorbate 6-phosphate; Fructoselysine; Fructoselysine 6-phosphate; Sucrose 6-phosphate; N-Acetylmuramic acid 6-phosphate; 2-O-(6-Phospho-alpha-mannosyl)-D-glycerate; D-Glucosaminate-6-phosphate; Glucoselysine; Glucoselysine-6-phosphate; N,N'-Diacetylchitobiose 6'-phosphate

Name of this pathway: Phosphotransferase system (PTS) - Salmonella enterica subsp. arizonae
KEGG pathway ses02060
Class: Environmental Information Processing > Membrane transport

The phosphoenolpyruvate (PEP)-dependent phosphotransferase system (PTS) is a major mechanism used by bacteria for uptake of carbohydrates, particularly hexoses, hexitols, and disaccharides, where the source of energy is from PEP. The PTS consists of two general components, enzyme I (EI) and histidine phosphocarrier protein (HPr), and of membrane-bound sugar specific permeases (enzymes II). Each enzyme II (EII) complex consists of one or two hydrophobic integral membrane domains (domains C and D) and two hydrophilic domains (domains A and B). EII complexes may exist as distinct proteins or as a single multidomain protein. The PTS catalyzes the uptake of carbohydrates and their conversion into their respective phosphoesters during transport. There are four successive phosphoryl transfers in the PTS. Initial autophosphorylation of EI, using PEP as a substrate, is followed by transfer of the phosphoryl group from EI to HPr. EIIA catalyzes the self-phosphoryl transfer from HPr after which the phosphoryl group is transferred to histidine or cysteine residues of EIIB. The sugar is transported through the membrane-bound EIIC and is phosphorylated by the appropriate sugar-specific EIIB.

## Related pathways
- Fructose and mannose metabolism
